KBase model GCF_000294715.1: Lysine biosynthesis
Organism: Bartonella quintana RM-11
8 reactions and 5 genes.
The model file names no subsystems; reactions are grouped by the subsystem or pathway that their identifiers have in BiGG, VMH, KEGG or MetaCyc, so a group may be only a fragment of its pathway.

- L-2-Amino-6-oxopimelate -> H2O + H+ + tetrahydrodipicolinate in the cytosol. rxn03012 (EC 3.5.99.-), no gene assigned. KEGG R04336.
- CoA + N-Succinyl-L-2-amino-6-oxopimelate -> H2O + Succinyl-CoA + tetrahydrodipicolinate in the cytosol. Succinyl-CoA:2,3,4,5-tetrahydropyridine-2,6-dicarboxylate N-succinyltransferase (EC 2.3.1.117), encoded by RM11_RS00330. KEGG R04365.
- H2O + N-Succinyl-L-2,6-diaminopimelate <-> Succinate + LL-2,6-Diaminopimelate in the cytosol. N-Succinyl-LL-2,6-diaminoheptanedioate amidohydrolase (EC 3.5.1.18), encoded by RM11_RS00240. KEGG R02734.
- LL-2,6-Diaminopimelate <-> meso-2,6-Diaminopimelate in the cytosol. LL-2,6-Diaminoheptanedioate 2-epimerase (EC 5.1.1.7), encoded by RM11_RS06725. KEGG R02735.
- ATP + meso-2,6-Diaminopimelate + UDP-N-acetylmuramoyl-L-alanyl-D-glutamate -> ADP + Phosphate + H+ + UDP-N-acetylmuramoyl-L-alanyl-D-gamma-glutamyl-meso-2-6-diaminopimelate in the cytosol. UDP-N-acetylmuramoyl-L-alanyl-D-glutamate:(L)-meso-2,6-diaminoheptanedioate gamma-ligase (ADP-forming) (EC 6.3.2.13), encoded by RM11_RS04450. KEGG R02788.
- ATP + Ala-Ala + UDP-N-acetylmuramoyl-L-alanyl-D-gamma-glutamyl-meso-2-6-diaminopimelate -> ADP + Phosphate + H+ + UDP-N-acetylmuramoyl-L-alanyl-D-glutamyl-6-carboxy-L-lysyl-D-alanyl- D-alanine in the cytosol. UDP-N-acetylmuramoyl-L-alanyl-D-glutamyl-meso-2,6-diaminoheptanedioate:D-alanyl-D-alanine ligase(ADP-forming) (EC 6.3.2.10, 6.3.2.15), no gene assigned. KEGG R04617.
- H+ + meso-2,6-Diaminopimelate -> CO2 + L-Lysine in the cytosol. meso-2,6-diaminoheptanedioate carboxy-lyase (L-lysine-forming) (EC 4.1.1.20), encoded by RM11_RS06515. KEGG R00451.
- NADPH + H+ + Dihydrodipicolinate -> NADP + tetrahydrodipicolinate in the cytosol. 2,3,4,5-Tetrahydrodipicolinate:NADP+ oxidoreductase (EC 1.3.1.26), no gene assigned. KEGG R04199.